Cardiolipin Biosynthesis CL(i-12:0/i-21:0/a-21:0/i-24:0) (SMP0054060, PW054968)

Organism: Homo sapiens
Category: Disease

Description:
Cardiolipin (CL) is an important component of the inner mitochondrial membrane where it constitutes about 20% of the total lipid composition. It is essential for the optimal function of numerous enzymes that are involved in mitochondrial energy metabolism. (Wikipedia) Cardiolipin biosynthesis occurs mainly in the mitochondria, but there also exists an alternative synthesis route for CDP-diacylglycerol that takes place in the endoplasmic reticulum. This second route may supplement this pathway. All membrane-localized enzymes are coloured dark green in the image. First, dihydroxyacetone phosphate (or glycerone phosphate) from glycolysis is used by the cytosolic enzyme glycerol-3-phosphate dehydrogenase [NAD(+)] to synthesize sn-glycerol 3-phosphate. Second, the mitochondrial outer membrane enzyme glycerol-3-phosphate acyltransferase esterifies an acyl-group to the sn-1 position of sn-glycerol 3-phosphate to form 1-acyl-sn-glycerol 3-phosphate (lysophosphatidic acid or LPA). Third, the enzyme 1-acyl-sn-glycerol-3-phosphate acyltransferase converts LPA into phosphatidic acid (PA or 1,2-diacyl-sn-glycerol 3-phosphate) by esterifying an acyl-group to the sn-2 position of the glycerol backbone. PA is then transferred to the inner mitochondrial membrane to continue cardiolipin synthesis. Fourth, magnesium-dependent phosphatidate cytidylyltransferase catalyzes the conversion of PA into CDP-diacylglycerol. Fifth, CDP-diacylglycerol--glycerol-3-phosphate 3-phosphatidyltransferase synthesizes phosphatidylglycerophosphate (PGP). Sixth, phosphatidylglycerophosphatase and protein-tyrosine phosphatase dephosphorylates PGP to form phosphatidylglycerol (PG). Last, cardiolipin synthase catalyzes the synthesis of cardiolipin by transferring a phosphatidyl group from a second CDP-diacylglycerol to PG. It requires a divalent metal cation cofactor. Newly synthesized cardiolipins undergo remodeling, a process carried out by the enzyme tafazzin. A mutated tafazzin gene disrupts this post-synthetic remodeling and causes Barth syndrome (BTHS), an X-linked human disease (PMID: 16973164). BTHS patients seem to lack acyl specificity and consequently, many potential cardiolipin species can exist (PMID: 16226238).

Reactions and transport:
1. NADH + Dihydroxyacetone phosphate + Hydrogen Ion => NAD + Glycerol 3-phosphate; catalyst: Glycerol-3-phosphate dehydrogenase [NAD(+)], cytoplasmic (GPD1)
2. Isododecanoyl-CoA + Glycerol 3-phosphate => Coenzyme A + LPA(i-12:0/0:0); catalyst: Glycerol-3-phosphate acyltransferase 1, mitochondrial (GPAM)
3. LPA(i-12:0/0:0) + Isoheneicosanoyl-CoA => Coenzyme A + PA(i-12:0/i-21:0); catalyst: 1-acyl-sn-glycerol-3-phosphate acyltransferase epsilon (AGPAT5)
4. Cytidine triphosphate + PA(i-12:0/i-21:0) => CDP-DG(i-12:0/i-21:0) + Pyrophosphate; catalyst: Phosphatidate cytidylyltransferase 2 (CDS2); EC 2.7.7.41
5. CDP-DG(i-12:0/i-21:0) + Glycerol 3-phosphate => Cytidine monophosphate + PGP(i-12:0/i-21:0); catalyst: CDP-diacylglycerol--glycerol-3-phosphate 3-phosphatidyltransferase, mitochondrial (PGS1); EC 2.7.8.5
6. Water + PGP(i-12:0/i-21:0) => Phosphate + PG(i-12:0/i-21:0); catalyst: Phosphatidylglycerophosphatase and protein-tyrosine phosphatase 1 (PTPMT1)
7. CDP-DG(a-21:0/i-24:0) + PG(i-12:0/i-21:0) => Cytidine monophosphate + CL(i-12:0/i-21:0/a-21:0/i-24:0); catalyst: Cardiolipin synthase (CRLS1)

Linked pathways:
Glycolysis via Dihydroxyacetone phosphate

Proteins:
Phosphatidate cytidylyltransferase 2 (CDS2, O95674); Cardiolipin synthase (CRLS1, Q9UJA2); CDP-diacylglycerol--glycerol-3-phosphate 3-phosphatidyltransferase, mitochondrial (PGS1, Q32NB8); Glycerol-3-phosphate acyltransferase 1, mitochondrial (GPAM, Q9HCL2); Glycerol-3-phosphate dehydrogenase [NAD(+)], cytoplasmic (GPD1, P21695); Phosphatidylglycerophosphatase and protein-tyrosine phosphatase 1 (PTPMT1, Q8WUK0); 1-acyl-sn-glycerol-3-phosphate acyltransferase epsilon (AGPAT5, Q9NUQ2)

Metabolites:
CDP-DG(a-21:0/i-24:0); CDP-DG(i-12:0/i-21:0); CL(i-12:0/i-21:0/a-21:0/i-24:0); Coenzyme A; Cytidine monophosphate; Cytidine triphosphate; Dihydroxyacetone phosphate; Glycerol 3-phosphate; Hydrogen Ion; Isododecanoyl-CoA; Isoheneicosanoyl-CoA; LPA(i-12:0/0:0); NAD; NADH; PA(i-12:0/i-21:0); PG(i-12:0/i-21:0); PGP(i-12:0/i-21:0); Phosphate; Pyrophosphate; Water

References:
PMID 16678169, PMID 21173190, PMID 22409430, PMID 18238778, PMID 16460752, PMID 24549054, PMID 7772607, PMID 14702039, PMID 17974005